One subsystem of Path2Models BMID000000141867, a genome-scale metabolic model of Bacillus amyloliquefaciens (strain ATCC 23350 / DSM 7 / BCRC 11601 / NBRC 15535 / NRRL B-14393): 28 reactions and 22 genes.
The model assigns no subsystems; reactions are grouped by the KEGG pathway of their KEGG reaction, so a group may be only a fragment of its pathway. Arrows are two-way because the pipeline did not curate directions.

1. D-fructose-1,6-bisphosphate D-glyceraldehyde-3-phosphate-lyase (glycerone-phosphate-forming), EC 4.1.2.13
   D-fructofuranose 1,6-bisphosphate(4-) <-> D-glyceraldehyde 3-phosphate + glycerone phosphate  (intracellular)
   Genes: BAMF_3549

2. 2-deoxy-D-ribose-5-phosphate acetaldehyde-lyase (D-glyceraldehyde-3-phosphate-forming), EC 4.1.2.4
   D-glyceraldehyde 3-phosphate + acetaldehyde <-> 2-deoxy-D-ribofuranose 5-phosphate(2-)  (intracellular)
   Genes: BAMF_3765

3. R02750, EC 2.7.1.15
   H(+) + 2-deoxy-D-ribofuranose 5-phosphate(2-) + ADP <-> ATP + Deoxyribose  (intracellular)
   Genes: BAMF_3437

4. 2-deoxy-D-ribose 1-phosphate 1,5-phosphomutase, EC 5.4.2.7
   2-deoxy-alpha-D-ribose 1-phosphate(2-) <-> 2-deoxy-D-ribofuranose 5-phosphate(2-)  (intracellular)
   Genes: BAMF_2245

5. Sedoheptulose-7-phosphate:D-glyceraldehyde-3-phosphate glycolaldehyde transferase, EC 2.2.1.1
   sedoheptulose 7-phosphate(2-) + D-glyceraldehyde 3-phosphate <-> D-xylulose 5-phosphate(2-) + D-ribose 5-phosphate  (intracellular)
   Genes: BAMF_1875

6. ATP:D-ribose-5-phosphate diphosphotransferase, EC 2.7.6.1
   H(+) + AMP + 5-phosphoribosyl diphosphate <-> ATP + D-ribose 5-phosphate  (intracellular)
   Genes: BAMF_0051

7. D-Ribose 1,5-phosphomutase, EC 5.4.2.2, 5.4.2.7
   alpha-D-ribose 1-phosphate(2-) <-> D-ribose 5-phosphate  (intracellular)
   Genes: BAMF_2245 or BAMF_1027

8. ATP:D-ribose 5-phosphotransferase, EC 2.7.1.15
   H(+) + ADP + D-ribose 5-phosphate <-> ATP + beta-D-ribose  (intracellular)
   Genes: BAMF_3437

9. D-ribose-5-phosphate aldose-ketose-isomerase, EC 5.3.1.20, 5.3.1.6
   D-ribulose 5-phosphate(2-) <-> D-ribose 5-phosphate  (intracellular)
   Genes: BAMF_3529

10. D-Ribulose-5-phosphate 3-epimerase, EC 5.1.3.1
   D-xylulose 5-phosphate(2-) <-> D-ribulose 5-phosphate(2-)  (intracellular)
   Genes: BAMF_1651

11. 6-phospho-D-gluconate:NADP+ 2-oxidoreductase (decarboxylating), EC 1.1.1.-, 1.1.1.44
   CO(2) + D-ribulose 5-phosphate(2-) + NADPH <-> 6-phosphonatooxy-D-gluconate + NADP(+)  (intracellular)
   Genes: BAMF_2286

12. 6-Phospho-D-glucono-1,5-lactone lactonohydrolase, EC 3.1.1.31
   H2O + 6-O-phosphono-D-glucono-1,5-lactone <-> H(+) + 6-phosphonatooxy-D-gluconate  (intracellular)
   Genes: BAMF_1389

13. ATP:D-Gluconate 6-phosphotransferase, EC 2.7.1.12
   H(+) + 6-phosphonatooxy-D-gluconate + ADP <-> ATP + D-gluconate  (intracellular)
   Genes: BAMF_3265

14. D-gluconate:NADP+ 2-oxidoreductase, EC 1.1.1.215
   H(+) + 2-dehydro-D-gluconate + NADPH <-> D-gluconate + NADP(+)  (intracellular)
   Genes: BAMF_3318

15. D-Gluconate:(acceptor) 2-oxidoreductase, EC 1.1.99.3
   H(+) + D-gluconate + FAD <-> H(+) + FADH2 + 2-dehydro-D-gluconate  (intracellular)
   Genes: BAMF_3318

16. D-glucose-6-phosphate:NADP+ 1-oxidoreductase, EC 1.1.1.49
   H(+) + 6-O-phosphono-D-glucono-1,5-lactone + NADPH <-> NADP(+) + beta-D-glucose 6-phosphate(2-)  (intracellular)
   Genes: BAMF_2285

17. alpha-D-Glucose 6-phosphate ketol-isomerase, EC 5.1.3.15, 5.3.1.9
   alpha-D-glucose 6-phosphate(2-) <-> beta-D-glucose 6-phosphate(2-)  (intracellular)
   Genes: BAMF_2935

18. beta-D-Glucose:NADP+ 1-oxoreductase, EC 1.1.1.119, 1.1.1.47
   H(+) + D-glucono-1,5-lactone + NADPH <-> beta-D-glucose + NADP(+)  (intracellular)
   Genes: BAMF_0361

19. beta-D-Glucose:NAD+ 1-oxoreductase, EC 1.1.1.118, 1.1.1.47
   H(+) + NADH(2-) + D-glucono-1,5-lactone <-> beta-D-glucose + NAD(+)  (intracellular)
   Genes: BAMF_0361

20. beta-D-Glucose:oxygen 1-oxidoreductase, EC 1.1.3.4, 1.1.3.5
   beta-D-glucose + dioxygen <-> hydrogen peroxide + D-glucono-1,5-lactone  (intracellular)
   Genes: BAMF_0361

21. D-arabino-hex-3-ulose-6-phosphate formaldehyde-lyase (D-ribulose-5-phosphate-forming), EC 4.1.2.-, 4.1.2.43
   D-ribulose 5-phosphate(2-) + formaldehyde <-> D-arabino-hex-3-ulose 6-phosphate(2-)  (intracellular)
   Genes: BAMF_0310

22. D-arabino-hex-3-ulose-6-phosphate isomerase, EC 5.3.1.27
   beta-D-fructofuranose 6-phosphate(2-) <-> D-arabino-hex-3-ulose 6-phosphate(2-)  (intracellular)
   Genes: BAMF_0309

23. D-Fructose 6-phosphate:D-glyceraldehyde-3-phosphate glycolaldehyde transferase, EC 2.2.1.1
   D-xylulose 5-phosphate(2-) + D-erythrose 4-phosphate(2-) <-> D-glyceraldehyde 3-phosphate + beta-D-fructofuranose 6-phosphate(2-)  (intracellular)
   Genes: BAMF_1875

24. sedoheptulose-7-phosphate:D-glyceraldehyde-3-phosphate glyceronetransferase, EC 2.2.1.2
   D-erythrose 4-phosphate(2-) + beta-D-fructofuranose 6-phosphate(2-) <-> sedoheptulose 7-phosphate(2-) + D-glyceraldehyde 3-phosphate  (intracellular)
   Genes: BAMF_3548

25. ATP:D-fructose-6-phosphate 1-phosphotransferase, EC 2.7.1.11
   H(+) + D-fructofuranose 1,6-bisphosphate(4-) + ADP <-> ATP + beta-D-fructofuranose 6-phosphate(2-)  (intracellular)
   Genes: BAMF_2722 or BAMF_3546 or BAMF_3825

26. D-Fructose-1,6-bisphosphate 1-phosphohydrolase, EC 3.1.3.11
   H2O + D-fructofuranose 1,6-bisphosphate(4-) <-> beta-D-fructofuranose 6-phosphate(2-) + phosphate  (intracellular)
   Genes: BAMF_3546 or BAMF_3825 or BAMF_2722

27. alpha-D-Glucose 6-phosphate ketol-isomerase, EC 5.3.1.9
   beta-D-fructofuranose 6-phosphate(2-) <-> alpha-D-glucose 6-phosphate(2-)  (intracellular)
   Genes: BAMF_2935

28. ADP:D-fructose-6-phosphate 1-phosphotransferase, EC 2.7.1.146
   H(+) + AMP + D-fructofuranose 1,6-bisphosphate(4-) <-> ADP + beta-D-fructofuranose 6-phosphate(2-)  (intracellular)
   Genes: BAMF_2722 or BAMF_3546 or BAMF_3825

Subsystem: Pentose phosphate pathway